One subsystem of iSF_1195 (pascalaldo/bigg_models_data), a genome-scale metabolic model of an organism or community that the file does not name: 52 reactions and 14 genes.

reaction | equation | compartment | EC | gene rule | PMID
acyl-CoA dehydrogenase (butanoyl-CoA) | Butanoyl-CoA + FAD <=> FADH2 + Crotonoyl-CoA | cytosol | 1.3.3.6, 1.3.8.1, 1.3.8.7 | SF0271 | -
3-hydroxyacyl-CoA dehydratase (3-hydroxybutanoyl-CoA) | (S)-3-Hydroxybutanoyl-CoA <=> H2O + Crotonoyl-CoA | cytosol | 4.2.1.150, 4.2.1.17, 4.2.1.55 | SF3922 or SF2419 | -
acyl-CoA dehydrogenase (hexanoyl-CoA) | Hexanoyl-CoA (n-C6:0CoA) + FAD <=> trans-Hex-2-enoyl-CoA + FADH2 | cytosol | 1.3.99.3 | SF0271 | -
3-hydroxyacyl-CoA dehydratase (3-hydroxyhexanoyl-CoA) | (S)-3-Hydroxyhexanoyl-CoA <=> trans-Hex-2-enoyl-CoA + H2O | cytosol | 4.2.1.17, 4.2.1.74 | SF3922 or SF2419 | -
acyl-CoA dehydrogenase (octanoyl-CoA) | FAD + Octanoyl-CoA (n-C8:0CoA) <=> FADH2 + trans-Oct-2-enoyl-CoA | cytosol | 1.3.3.6, 1.3.8.7, 1.3.8.8 | SF0271 | -
3-hydroxyacyl-CoA dehydratase (3-hydroxyoctanoyl-CoA) | (S)-3-Hydroxyoctanoyl-CoA <=> trans-Oct-2-enoyl-CoA + H2O | cytosol | 4.2.1.17, 4.2.1.74 | SF3922 or SF2419 | -
acyl-CoA dehydrogenase (decanoyl-CoA) | Decanoyl-CoA (n-C10:0CoA) + FAD <=> trans-Dec-2-enoyl-CoA + FADH2 | cytosol | 1.3.99.3 | SF0271 | -
3-hydroxyacyl-CoA dehydratase (3-hydroxydecanoyl-CoA) | (S)-3-Hydroxydecanoyl-CoA <=> H2O + trans-Dec-2-enoyl-CoA | cytosol | 4.2.1.17, 4.2.1.74 | SF3922 or SF2419 | -
acyl-CoA dehydrogenase (dodecanoyl-CoA) | Dodecanoyl-CoA (n-C12:0CoA) + FAD <=> trans-Dodec-2-enoyl-CoA + FADH2 | cytosol | 1.3.3.6, 1.3.8.7, 1.3.8.8 | SF0271 | -
3-hydroxyacyl-CoA dehydratase (3-hydroxydodecanoyl-CoA) | (S)-3-Hydroxydodecanoyl-CoA <=> trans-Dodec-2-enoyl-CoA + H2O | cytosol | 4.2.1.17, 4.2.1.74 | SF3922 or SF2419 | -
acyl-CoA dehydrogenase (tetradecanoyl-CoA) | Tetradecanoyl-CoA (n-C14:0CoA) + FAD <=> trans-Tetradec-2-enoyl-CoA + FADH2 | cytosol | 1.3.3.6, 1.3.8.7, 1.3.8.8 | SF0271 | -
3-cis-2-trans-enoyl-CoA isomerase | Tetradecenoyl-CoA (n-C14:1CoA) <=> trans-Tetradec-2-enoyl-CoA | cytosol | 5.3.3.8 | SF3922 | -
3-hydroxyacyl-CoA dehydratase (3-hydroxytetradecanoyl-CoA) | (S)-3-Hydroxytetradecanoyl-CoA <=> trans-Tetradec-2-enoyl-CoA + H2O | cytosol | 4.2.1.17, 4.2.1.74 | SF3922 or SF2419 | -
acyl-CoA dehydrogenase (octadecanoyl-CoA) | FAD + Stearoyl-CoA (n-C18:0CoA) <=> FADH2 + trans-Octadec-2-enoyl-CoA | cytosol | - | SF0271 | -
3-cis-2-trans-enoyl-CoA isomerase | Octadecenoyl-CoA (n-C18:1CoA) <=> trans-Octadec-2-enoyl-CoA | cytosol | 5.3.3.8 | SF3922 | -
3-hydroxyacyl-CoA dehydratase (3-hydroxyoctadecanoyl-CoA) | (S)-3-Hydroxyoctadecanoyl-CoA <=> H2O + trans-Octadec-2-enoyl-CoA | cytosol | 4.2.1.134, 4.2.1.17 | SF3922 or SF2419 | -
3-cis-2-trans-enoyl-CoA isomerase | Hexadecenoyl-CoA (n-C16:1CoA) <=> trans-Hexadec-2-enoyl-CoA | cytosol | 5.3.3.8 | SF3922 | -
acyl-CoA dehydrogenase (hexadecanoyl-CoA) | Palmitoyl-CoA (n-C16:0CoA) + FAD <=> trans-Hexadec-2-enoyl-CoA + FADH2 | cytosol | 1.3.3.6, 1.3.8.7, 1.3.8.8 | SF0271 | -
3-hydroxyacyl-CoA dehydratase (3-hydroxyhexadecanoyl-CoA) | (S)-3-Hydroxyhexadecanoyl-CoA <=> H2O + trans-Hexadec-2-enoyl-CoA | cytosol | 4.2.1.17, 4.2.1.74 | SF3922 or SF2419 | -
hexadecenoyl coa cis trans isomerization | Hexadecenoyl-CoA (n-C16:1CoA) => trans-Hexadec-2-enoyl-CoA | cytosol | - | SF3922 | -
Octadecenoyl coa cis trans isomerization | Octadecenoyl-CoA (n-C18:1CoA) => trans-Octadec-2-enoyl-CoA | cytosol | - | SF3922 | -
tetradecenoyl coa cis trans isomerization | Tetradecenoyl-CoA (n-C14:1CoA) => trans-Tetradec-2-enoyl-CoA | cytosol | - | SF3922 | -
acetyl-CoA C-acetyltransferase | 2 Acetyl-CoA <=> CoA + Acetoacetyl-CoA | cytosol | 2.3.1.9 | SF2420 or SF3921 | -
3-hydroxyacyl-CoA dehydrogenase (acetoacetyl-CoA) | H+ + Acetoacetyl-CoA + NADH <=> (S)-3-Hydroxybutanoyl-CoA + NAD+ | cytosol | 1.1.1.35 | SF3922 or SF2419 | -
3 hydroxyacyl CoA dehydrogenase acetoacetyl CoA | NAD+ + (S)-3-Hydroxybutanoyl-CoA => H+ + Acetoacetyl-CoA + NADH | cytosol | 1.1.1.35 | SF3922 or SF2419 | -
acetyl-CoA C-acyltransferase (butanoyl-CoA) (r) | Butanoyl-CoA + Acetyl-CoA <=> 3-Oxohexanoyl-CoA + CoA | cytosol | 2.3.1.16, 2.3.1.9 | SF2420 or SF3921 | -
3-hydroxyacyl-CoA dehydrogenase (3-oxohexanoyl-CoA) | 3-Oxohexanoyl-CoA + H+ + NADH <=> (S)-3-Hydroxyhexanoyl-CoA + NAD+ | cytosol | 1.1.1.211, 1.1.1.35 | SF3922 or SF2419 | -
3 hydroxyacyl CoA dehydrogenase 3 oxohexanoyl CoA | NAD+ + (S)-3-Hydroxyhexanoyl-CoA => 3-Oxohexanoyl-CoA + H+ + NADH | cytosol | 1.1.1.211, 1.1.1.35 | SF3922 or SF2419 | -
acetyl-CoA C-acyltransferase (hexanoyl-CoA) (r) | Hexanoyl-CoA (n-C6:0CoA) + Acetyl-CoA <=> CoA + 3-Oxooctanoyl-CoA | cytosol | 2.3.1.9 | SF2420 or SF3921 | -
3-hydroxyacyl-CoA dehydrogenase (3-oxooctanoyl-CoA) | H+ + NADH + 3-Oxooctanoyl-CoA <=> (S)-3-Hydroxyoctanoyl-CoA + NAD+ | cytosol | 1.1.1.211, 1.1.1.35 | SF3922 or SF2419 | -
3 hydroxyacyl CoA dehydrogenase 3 oxooctanoyl CoA | (S)-3-Hydroxyoctanoyl-CoA + NAD+ => H+ + NADH + 3-Oxooctanoyl-CoA | cytosol | 1.1.1.211, 1.1.1.35 | SF2419 or SF3922 | -
acetyl-CoA C-acyltransferase (octanoyl-CoA) (r) | Octanoyl-CoA (n-C8:0CoA) + Acetyl-CoA <=> 3-Oxodecanoyl-CoA + CoA | cytosol | 2.3.1.16, 2.3.1.9 | SF2420 or SF3921 | -
3-hydroxyacyl-CoA dehydrogenase (3-oxodecanoyl-CoA) | H+ + 3-Oxodecanoyl-CoA + NADH <=> (S)-3-Hydroxydecanoyl-CoA + NAD+ | cytosol | 1.1.1.211, 1.1.1.35 | SF3922 or SF2419 | -
3 hydroxyacyl CoA dehydrogenase 3 oxodecanoyl CoA | NAD+ + (S)-3-Hydroxydecanoyl-CoA => H+ + 3-Oxodecanoyl-CoA + NADH | cytosol | 1.1.1.211, 1.1.1.35 | SF3922 or SF2419 | -
acetyl-CoA C-acyltransferase (decanoyl-CoA) (r) | Decanoyl-CoA (n-C10:0CoA) + Acetyl-CoA <=> CoA + 3-Oxododecanoyl-CoA | cytosol | 2.3.1.9 | SF2420 or SF3921 | -
3-hydroxyacyl-CoA dehydrogenase (3-oxododecanoyl-CoA) | H+ + 3-Oxododecanoyl-CoA + NADH <=> NAD+ + (S)-3-Hydroxydodecanoyl-CoA | cytosol | 1.1.1.211, 1.1.1.35 | SF3922 or SF2419 | -
3 hydroxyacyl CoA dehydrogenase 3 oxododecanoyl CoA | NAD+ + (S)-3-Hydroxydodecanoyl-CoA => H+ + 3-Oxododecanoyl-CoA + NADH | cytosol | 1.1.1.211, 1.1.1.35 | SF3922 or SF2419 | -
acetyl-CoA C-acyltransferase (dodecanoyl-CoA) (r) | Dodecanoyl-CoA (n-C12:0CoA) + Acetyl-CoA <=> CoA + 3-Oxotetradecanoyl-CoA | cytosol | 2.3.1.16, 2.3.1.9 | SF2420 or SF3921 | -
3-hydroxyacyl-CoA dehydrogenase (3-oxotetradecanoyl-CoA) | H+ + NADH + 3-Oxotetradecanoyl-CoA <=> (S)-3-Hydroxytetradecanoyl-CoA + NAD+ | cytosol | 1.1.1.211, 1.1.1.35 | SF3922 or SF2419 | -
3 hydroxyacyl CoA dehydrogenase 3 oxotetradecanoyl CoA | (S)-3-Hydroxytetradecanoyl-CoA + NAD+ => H+ + NADH + 3-Oxotetradecanoyl-CoA | cytosol | 1.1.1.211, 1.1.1.35 | SF3922 or SF2419 | -
acetyl-CoA C-acyltransferase (tetradecanoyl-CoA) (r) | Tetradecanoyl-CoA (n-C14:0CoA) + Acetyl-CoA <=> CoA + 3-Oxohexadecanoyl-CoA | cytosol | 2.3.1.155, 2.3.1.16, 2.3.1.9 | SF2420 or SF3921 | -
3-hydroxyacyl-CoA dehydrogenase (3-oxohexadecanoyl-CoA) | H+ + 3-Oxohexadecanoyl-CoA + NADH <=> NAD+ + (S)-3-Hydroxyhexadecanoyl-CoA | cytosol | 1.1.1.211, 1.1.1.35 | SF3922 or SF2419 | -
3 hydroxyacyl CoA dehydrogenase 3 oxohexadecanoyl CoA | NAD+ + (S)-3-Hydroxyhexadecanoyl-CoA => H+ + 3-Oxohexadecanoyl-CoA + NADH | cytosol | 1.1.1.211, 1.1.1.35 | SF3922 or SF2419 | -
acetyl-CoA acyltransferase (hexadecanoyl-CoA), (r) | 3-Oxooctadecanoyl-CoA + CoA <=> Palmitoyl-CoA (n-C16:0CoA) + Acetyl-CoA | cytosol | - | SF2420 or SF3921 | -
acetyl-CoA carboxylase | ATP + Acetyl-CoA + Bicarbonate => H+ + Phosphate + ADP + Malonyl-CoA | cytosol | 6.4.1.2 | SF0175 and SF2392 and SF3293 and SF3294 | -
Malonyl-CoA-ACP transacylase | acyl carrier protein + Malonyl-CoA <=> Malonyl-[acyl-carrier protein] + CoA | cytosol | 2.3.1.-, 2.3.1.0, 2.3.1.39 | SF1098 and SF1096 | -
beta-ketoacyl-ACP synthase | H+ + Acetyl-ACP + Malonyl-[acyl-carrier protein] => acyl carrier protein + CO2 + Acetoacetyl-ACP | cytosol | 2.3.1.-, 2.3.1.179, 2.3.1.180 | SF2399 or SF1099 | -
Acetyl-CoA ACP transacylase | acyl carrier protein + Acetyl-CoA <=> Acetyl-ACP + CoA | cytosol | 2.3.1.-, 2.3.1.179, 2.3.1.180 | SF1098 and SF1095 | -
beta-ketoacyl-ACP synthase (2) | H+ + Malonyl-[acyl-carrier protein] + Acetyl-CoA => CO2 + CoA + Acetoacetyl-ACP | cytosol | 2.3.1.180 | SF1095 | -
Malonyl-ACP decarboxylase | H+ + Malonyl-[acyl-carrier protein] => CO2 + Acetyl-ACP | cytosol | 2.3.1, 4.1.1.87 | SF2399 | -
3-hydroxyacyl-CoA dehydrogenase (3-oxooctadecanoyl-CoA), peroxisomal | H+ + 3-Oxooctadecanoyl-CoA + NADH <=> (S)-3-Hydroxyoctadecanoyl-CoA + NAD+ | cytosol | 1.1.1.35 | SF3922 or SF2419 | -
3 hydroxyacyl CoA dehydrogenase 3 oxooctadecanoyl CoA | (S)-3-Hydroxyoctadecanoyl-CoA + NAD+ => H+ + 3-Oxooctadecanoyl-CoA + NADH | cytosol | 1.1.1.35 | SF3922 or SF2419 | -

Subsystem: Membrane Lipid Metabolism